Organism: Bos taurus
Category: Metabolic
Propagated by homology from PW042506

Summary
A triglyceride (TG, triacylglycerol, TAG, or triacylglyceride) is an ester derived from glycerol and three fatty acids. Triglycerides are the main constituents of body fat in humans and other animals, as well as vegetable fat. They are also present in the blood to enable the bidirectional transference of adipose fat and blood glucose from the liver, and are a major component of human skin oils. (Wikipedia) De novo biosynthesis of triglycerides is also known as the phosphatidic acid pathway, and it is mainly associated with the liver and adipose tissue. All membrane-localized enzymes are coloured dark green in the image. First, dihydroxyacetone phosphate (or glycerone phosphate) from glycolysis is used by the cytosolic enzyme glycerol-3-phosphate dehydrogenase [NAD(+)] to synthesize sn-glycerol 3-phosphate. Second, the mitochondrial outer membrane enzyme glycerol-3-phosphate acyltransferase esterifies an acyl-group to the sn-1 position of sn-glycerol 3-phosphate to form 1-acyl-sn-glycerol 3-phosphate (lysophosphatidic acid or LPA). The next three steps are localized to the endoplasmic reticulum membrane. The enzyme 1-acyl-sn-glycerol-3-phosphate acyltransferase converts LPA into phosphatidic acid (1,2-diacyl-sn-glycerol 3-phosphate) by esterifying an acyl-group to the sn-2 position of the glycerol backbone. Next, magnesium-dependent phosphatidate phosphatase catalyzes the conversion of phosphatidic acid into diacylglycerol. Last, the enzyme diacylglycerol O-acyltransferase synthesizes triacylglycerol from diacylglycerol and a fatty acyl-CoA.

Proteins
Glycerol-3-phosphate dehydrogenase [NAD(+)], cytoplasmic (GPD1, Q5EA88)

Metabolites
Coenzyme A; Decanoyl-CoA; DG(i-22:0/10:0/0:0); Dihydroxyacetone phosphate; Glycerol 3-phosphate; Hydrogen Ion; Isodocosanoyl-CoA; Isoheptadecanoyl-CoA; LysoPA(i-22:0/0:0); NAD; NADH; PA(i-22:0/10:0); Phosphate; TG(i-22:0/10:0/i-17:0); Water

Reactions among these elements
1. Dihydroxyacetone phosphate + NADH => Glycerol 3-phosphate + NAD; enzyme: Glycerol-3-phosphate dehydrogenase [NAD(+)], cytoplasmic (GPD1)
2. Isodocosanoyl-CoA + Glycerol 3-phosphate => Coenzyme A + LysoPA(i-22:0/0:0); enzyme: Glycerol-3-phosphate acyltransferase (GNPAT)
3. LysoPA(i-22:0/0:0) + Decanoyl-CoA => Coenzyme A + PA(i-22:0/10:0); enzyme: 1-Acyl-sn-glycerol-3-phosphate acyltransferase
4. PA(i-22:0/10:0) + Water => DG(i-22:0/10:0/0:0) + Phosphate; enzyme: Phosphatidate phosphatase
5. DG(i-22:0/10:0/0:0) + Isoheptadecanoyl-CoA => TG(i-22:0/10:0/i-17:0) + Coenzyme A; enzyme: Diacylglycerol O-acyltransferase

Pathway: De Novo Triacylglycerol Biosynthesis TG(i-22:0/10:0/i-17:0) (PW166731)